# Metabolic pathways - Citrobacter sp. TBCP-5362 (part 5 of 7)
KEGG pathway ciq01100
Organism: Citrobacter sp. TBCP-5362 (Prokaryotes > Bacteria > Enterobacteria > Citrobacter)
Genes are placed on KEGG's reference pathway by orthology. The organism may not use every step.
Only part of this genome's gene assignments is listed here.

Further reactions
  5-Carboxy-2-pentenoyl-CoA <=> (3S)-3-Hydroxyadipyl-CoA. 5-Carboxy-2-pentenoyl-CoA + H2O <=> (3S)-3-Hydroxyadipyl-CoA (R06942, EC 4.2.1.17). Catalysed by 3-hydroxyacyl-CoA dehydrogenase / enoyl-CoA hydratase / 3-hydroxybutyryl-CoA epimerase: fadJ; 3-hydroxyacyl-CoA dehydrogenase / enoyl-CoA hydratase / 3-hydroxybutyryl-CoA epimerase / enoyl-CoA isomerase: fadB.
  (3S)-3-Hydroxyadipyl-CoA <=> 3-Oxoadipyl-CoA. (3S)-3-Hydroxyadipyl-CoA + NAD+ <=> 3-Oxoadipyl-CoA + NADH + H+ (R06941, EC 1.1.1.35). Catalysed by 3-hydroxyacyl-CoA dehydrogenase / enoyl-CoA hydratase / 3-hydroxybutyryl-CoA epimerase: fadJ; 3-hydroxyacyl-CoA dehydrogenase / enoyl-CoA hydratase / 3-hydroxybutyryl-CoA epimerase / enoyl-CoA isomerase: fadB.
  3-Oxoadipyl-CoA <=> Succinyl-CoA. Succinyl-CoA + Acetyl-CoA <=> CoA + 3-Oxoadipyl-CoA (R00829, EC 2.3.1.16). Catalysed by acetyl-CoA acyltransferase: fadI, fadA.
  3,4-Dihydroxy-L-phenylalanine <=> 4,5-seco-Dopa. 3,4-Dihydroxy-L-phenylalanine + Oxygen <=> 4,5-seco-Dopa (R08836, EC 1.13.11.-). Catalysed by 4,5-DOPA dioxygenase extradiol: ygiD (FD428_03275).
  L-Leucine <=> 4-Methyl-2-oxopentanoate. L-Leucine + 2-Oxoglutarate <=> 4-Methyl-2-oxopentanoate + L-Glutamate (R01090, EC 2.6.1.42). Catalysed by branched-chain amino acid aminotransferase: ilvE.
  N-Acetyl-L-citrulline <=> L-Citrulline. N-Acetyl-L-citrulline + H2O <=> Acetate + L-Citrulline (R09107, EC 3.5.1.16). Catalysed by acetylornithine deacetylase: argE.
  Indoleglycerol phosphate <=> Indole. Indoleglycerol phosphate <=> Indole + D-Glyceraldehyde 3-phosphate (R02340, EC 4.2.1.20). Catalysed by tryptophan synthase alpha chain: trpA.
  Acetyl phosphate <=> Acetyl-CoA. Acetyl-CoA + Orthophosphate <=> CoA + Acetyl phosphate (R00230, EC 2.3.1.8). Catalysed by phosphotransacetylase: pta (FD428_06260).
  Acetate <=> Acetyl-CoA. ATP + Acetate + CoA <=> AMP + Diphosphate + Acetyl-CoA (R00235, EC 6.2.1.1). Catalysed by acetyl-CoA synthetase: acs (FD428_19880).
  5,10-Methylenetetrahydrofolate <=> 5-Methyltetrahydrofolate. 5-Methyltetrahydrofolate + NAD+ <=> 5,10-Methylenetetrahydrofolate + NADH + H+ (R07168, EC 1.5.1.54). Catalysed by methylenetetrahydrofolate reductase (NADH): metF (FD428_20580).
  Thiamin monophosphate <=> Thiamine. Thiamin monophosphate + H2O <=> Thiamine + Orthophosphate (R02135, EC 3.1.3.1, 3.1.3.100). Catalysed by alkaline phosphatase: phoA; ribosome biogenesis GTPase / thiamine phosphate phosphatase: rsgA (FD428_19265).
  Urocanate <=> 4-Imidazolone-5-propanoate. 4-Imidazolone-5-propanoate <=> Urocanate + H2O (R02914, EC 4.2.1.49). Catalysed by urocanate hydratase: hutU (FD428_14485).
  4-Imidazolone-5-propanoate <=> N-Formimino-L-glutamate. 4-Imidazolone-5-propanoate + H2O <=> N-Formimino-L-glutamate (R02288, EC 3.5.2.7). Catalysed by imidazolonepropionase: FD428_14500.
  L-Threonine <=> 2-Oxobutanoate. L-Threonine <=> 2-Oxobutanoate + Ammonia (R00996, EC 4.3.1.19). Catalysed by threonine dehydratase: tdcB (FD428_02895), ilvA (FD428_21410).
  S-Adenosyl-L-homocysteine <=> S-Ribosyl-L-homocysteine. S-Adenosyl-L-homocysteine + H2O <=> S-Ribosyl-L-homocysteine + Adenine (R00194, EC 3.2.2.9). Catalysed by adenosylhomocysteine nucleosidase: mtnN.
  7,8-Dihydroneopterin 3'-triphosphate <=> 6-Pyruvoyltetrahydropterin. 7,8-Dihydroneopterin 3'-triphosphate <=> 6-Pyruvoyltetrahydropterin + Triphosphate (R04286, EC 4.2.3.12). Catalysed by 6-pyruvoyltetrahydropterin/6-carboxytetrahydropterin synthase: queD.
  L-Serine <=> O-Acetyl-L-serine. L-Serine + Acetyl-CoA <=> O-Acetyl-L-serine + CoA (R00586, EC 2.3.1.30). Catalysed by serine O-acetyltransferase: cysE (FD428_00570).
  (2R)-3-Sulfolactate <=> 3-Sulfopyruvate. (2R)-3-Sulfolactate + NAD+ <=> 3-Sulfopyruvate + NADH + H+ (R07136, EC 1.1.1.37). Catalysed by malate dehydrogenase: mdh.
  D-Glucuronate <=> D-Fructuronate (R01482, EC 5.3.1.12). Catalysed by glucuronate isomerase: uxaC (FD428_03000), uxaC (FD428_19550).
  D-Mannonate <=> 2-Dehydro-3-deoxy-D-gluconate. D-Mannonate <=> 2-Dehydro-3-deoxy-D-gluconate + H2O (R05606, EC 4.2.1.8). Catalysed by mannonate dehydratase: rspA (FD428_11360).
  4-Maleylacetoacetate <=> 4-Fumarylacetoacetate (R03181, EC 5.2.1.2). Catalysed by maleylacetoacetate isomerase: maiA (FD428_07665).
  O-Phospho-L-homoserine <=> L-Threonine. O-Phospho-L-homoserine + H2O <=> L-Threonine + Orthophosphate (R01466, EC 4.2.3.1). Catalysed by threonine synthase: thrC (FD428_18220).
  D-Galacturonate <=> D-Tagaturonate (R01983, EC 5.3.1.12). Catalysed by glucuronate isomerase: uxaC.
  D-Altronate <=> 2-Dehydro-3-deoxy-D-gluconate. D-Altronate <=> 2-Dehydro-3-deoxy-D-gluconate + H2O (R01540, EC 4.2.1.7). Catalysed by altronate hydrolase: FD428_03005.
  1-Dephospho-KDO2-lipid A <=> 1-PEtN-KDO2-lipid A. Phosphatidylethanolamine + 1-Dephospho-KDO2-lipid A <=> Diacylglycerol + 1-PEtN-KDO2-lipid A (R12202, EC 2.7.8.43). Catalysed by lipid A ethanolaminephosphotransferase: eptA (FD428_19620).
  L-Serine <=> Pyruvate. L-Serine <=> Pyruvate + Ammonia (R00220, EC 4.3.1.17, 4.3.1.19). Catalysed by L-serine dehydratase: sdaA (FD428_09465); threonine dehydratase: tdcB, ilvA.
  8-Amino-7-(carboxyamino)nonanoate <=> Dethiobiotin. 8-Amino-7-(carboxyamino)nonanoate + ATP <=> Dethiobiotin + ADP + Orthophosphate (R12934, EC 6.3.3.3). Catalysed by dethiobiotin synthetase: bioD.
  Decaprenol phosphate + UDP-N-acetyl-D-glucosamine <=> GlcNAc-pyrophosphoryldecaprenol. UDP-N-acetyl-D-glucosamine + Decaprenol phosphate <=> UMP + GlcNAc-pyrophosphoryldecaprenol (R12075, EC 2.7.8.35). Catalysed by UDP-GlcNAc:undecaprenyl-phosphate/decaprenyl-phosphate GlcNAc-1-phosphate transferase: wecA (FD428_21350).
  GDP-mannose <=> GDP-4-dehydro-6-deoxy-D-mannose. GDP-mannose <=> GDP-4-dehydro-6-deoxy-D-mannose + H2O (R00888, EC 4.2.1.47). Catalysed by GDPmannose 4,6-dehydratase: gmd (FD428_08000).
  S-Adenosyl-L-methionine <=> S-Adenosyl-L-homocysteine. S-Adenosyl-L-methionine + DNA cytosine <=> S-Adenosyl-L-homocysteine + 5-Methylcytosine in DNA (R04858, EC 2.1.1.37). Catalysed by DNA (cytosine-5)-methyltransferase 1: FD428_08690, FD428_09855, dcm (FD428_18630).
  IMP <=> Xanthosine 5'-phosphate. IMP + NAD+ + H2O <=> Xanthosine 5'-phosphate + NADH + H+ (R01130, EC 1.1.1.205). Catalysed by IMP dehydrogenase: guaB (FD428_06020).
  1D-myo-Inositol 3-phosphate <=> myo-Inositol. 1D-myo-Inositol 3-phosphate + H2O <=> myo-Inositol + Orthophosphate (R01187, EC 3.1.3.25). Catalysed by myo-inositol-1(or 4)-monophosphatase: suhB (FD428_05860).
  sn-Glycerol 3-phosphate <=> 1-Acyl-sn-glycerol 3-phosphate. sn-Glycerol 3-phosphate + Acyl-CoA <=> 1-Acyl-sn-glycerol 3-phosphate + CoA (R00851, EC 2.3.1.15). Catalysed by glycerol-3-phosphate O-acyltransferase: plsB (FD428_20085).
  (S)-1-Pyrroline-5-carboxylate <=> L-Proline. L-Proline + NAD+ <=> (S)-1-Pyrroline-5-carboxylate + NADH + H+ (R01248, EC 1.5.1.2). Catalysed by pyrroline-5-carboxylate reductase: proC.
  1,6-Anhydro-N-acetyl-beta-muramate <=> N-Acetylmuramic acid 6-phosphate. ATP + 1,6-Anhydro-N-acetyl-beta-muramate + H2O <=> ADP + N-Acetylmuramic acid 6-phosphate (R12755, EC 2.7.1.170). Catalysed by anhydro-N-acetylmuramic acid kinase: anmK (FD428_11680).
  4-Aminobutanoate <=> Succinate semialdehyde. 4-Aminobutanoate + 2-Oxoglutarate <=> Succinate semialdehyde + L-Glutamate (R01648, EC 2.6.1.19). Catalysed by 4-aminobutyrate aminotransferase / (S)-3-amino-2-methylpropionate transaminase / 5-aminovalerate transaminase: gabT.
  Prephenate <=> L-Arogenate. Oxaloacetate + L-Arogenate <=> L-Aspartate + Prephenate (R01731, EC 2.6.1.57). Catalysed by aromatic-amino-acid transaminase: FD428_20015.
  Isocitrate <=> Citrate. Citrate <=> Isocitrate (R01324, EC 4.2.1.3). Catalysed by aconitate hydratase 2 / 2-methylisocitrate dehydratase: acnB; aconitate hydratase A / 2-methylisocitrate dehydratase: acnA.
  L-Arogenate <=> L-Phenylalanine. L-Arogenate <=> L-Phenylalanine + H2O + CO2 (R00691, EC 4.2.1.51). Catalysed by chorismate mutase / prephenate dehydratase: pheA.
  N-Acetyl-D-glucosamine <=> N-Acetyl-D-glucosamine 6-phosphate. ATP + N-Acetyl-D-glucosamine <=> ADP + N-Acetyl-D-glucosamine 6-phosphate (R01201, EC 2.7.1.59). Catalysed by N-acetylglucosamine kinase: nagK (FD428_12545).
  Nitrite <=> Ammonia. Ammonia + 3 NADP+ + 2 H2O <=> Nitrite + 3 NADPH + 3 H+ (R00789, EC 1.7.1.4). Catalysed by nitrite reductase [NAD(P)H]: nirD.
  Starch <=> D-Glucose 1-phosphate. Starch + Orthophosphate <=> Amylose + D-Glucose 1-phosphate (R02111, EC 2.4.1.1). Catalysed by 4-alpha-glucanotransferase: malQ (FD428_01525); glycogen debranching enzyme: glgX (FD428_01475).
  Hexadecanoic acid <=> Palmitoyl-CoA. ATP + Hexadecanoic acid + CoA <=> AMP + Palmitoyl-CoA + Diphosphate (R01280, EC 6.2.1.3). Catalysed by long-chain-fatty-acid---CoA ligase: fadD (FD428_09505).
  Ubiquinone + NADH + H+ => Ubiquinol + NAD+. Ubiquinone + NADH + H+ + 4 H+ <=> Ubiquinol + NAD+ + 4 H+ (R11945, EC 7.1.1.2). Catalysed by NADH-quinone oxidoreductase subunit A: nuoA (FD428_07040); NADH-quinone oxidoreductase subunit E: nuoE (FD428_07055); NADH-quinone oxidoreductase subunit F: nuoF (FD428_07060); NADH-quinone oxidoreductase subunit G: nuoG (FD428_07065); NADH-quinone oxidoreductase subunit H: nuoH (FD428_07070); NADH-quinone oxidoreductase subunit I: nuoI (FD428_07075); NADH-quinone oxidoreductase subunit J: nuoJ (FD428_07080); NADH-quinone oxidoreductase subunit K: nuoK (FD428_07085); NADH-quinone oxidoreductase subunit L: nuoL (FD428_07090); NADH-quinone oxidoreductase subunit M: nuoM (FD428_07095); NADH-quinone oxidoreductase subunit N: nuoN (FD428_07100).
  2-Oxoadipate <=> Glutaryl-CoA. 2-Oxoadipate + CoA + NAD+ <=> Glutaryl-CoA + CO2 + NADH + H+ (R01933, EC 1.2.1.-). Catalysed by dihydrolipoyl dehydrogenase: lpdA; 2-oxoglutarate dehydrogenase E2 component (dihydrolipoamide succinyltransferase): odhB.
  (2S)-3-Sulfolactaldehyde <=> (2S)-2,3-Dihydroxypropane-1-sulfonate. (2S)-2,3-Dihydroxypropane-1-sulfonate + NAD+ <=> (2S)-3-Sulfolactaldehyde + NADH + H+ (R10719, EC 1.1.1.373). Catalysed by 4-hydroxybutyrate dehydrogenase / sulfolactaldehyde 3-reductase: yihU (FD428_20905).
  Malonyl-[acyl-carrier protein] + Hexadecanoyl-[acp] <=> 3-Oxostearoyl-[acp]. Hexadecanoyl-[acp] + Malonyl-[acyl-carrier protein] <=> 3-Oxostearoyl-[acp] + Acyl-carrier protein + CO2 (R07762, EC 2.3.1.41). Catalysed by 3-oxoacyl-[acyl-carrier-protein] synthase I: FD428_01170.
  (3R)-3-Hydroxyoctadecanoyl-[acyl-carrier protein] <=> (2E)-Octadecenoyl-[acp]. (3R)-3-Hydroxyoctadecanoyl-[acyl-carrier protein] <=> (2E)-Octadecenoyl-[acp] + H2O (R07764, EC 2.3.1.-, 4.2.1.-). Catalysed by 3-hydroxyacyl-[acyl-carrier-protein] dehydratase: fabZ.
  (2E)-Octadecenoyl-[acp] <=> Octadecanoyl-[acyl-carrier protein]. (2E)-Octadecenoyl-[acp] + NADH + H+ <=> Octadecanoyl-[acyl-carrier protein] + NAD+ (R07765, EC 1.3.1.9). Catalysed by enoyl-[acyl-carrier protein] reductase I: fabI.
  Octanoic acid <=> [Lipoyl-carrier protein E2]-N6-octanoyl-L-lysine. ATP + Octanoic acid + Lipoyl-carrier protein E2 <=> [Lipoyl-carrier protein E2]-N6-octanoyl-L-lysine + AMP + Diphosphate (R12429, EC 6.3.1.20). Catalysed by lipoate---protein ligase: lplA (FD428_18310).
  CoA <=> Acyl-carrier protein. CoA + Apo-[acyl-carrier protein] <=> Adenosine 3',5'-bisphosphate + Acyl-carrier protein (R01625, EC 2.7.8.7, 2.7.8.-). Catalysed by enterobactin synthetase component D / holo-[acyl-carrier protein] synthase: entD (FD428_15435); 4'-phosphopantetheinyl transferase: acpT (FD428_01150).
  Acyl-carrier protein <=> Pantetheine 4'-phosphate. Acyl-carrier protein + H2O <=> Pantetheine 4'-phosphate + Apo-[acyl-carrier protein] (R01623, EC 3.1.4.14). Catalysed by acyl carrier protein phosphodiesterase: acpH (FD428_16280).
  Pantetheine 4'-phosphate <=> Dephospho-CoA. Dephospho-CoA + H2O <=> Pantetheine 4'-phosphate + AMP (R03036, EC 3.6.1.9). Catalysed by nucleoside triphosphate diphosphatase: mazG (FD428_04495).
  Butanoyl-CoA <=> Acetoacetyl-CoA. Butanoyl-CoA + Acetoacetate <=> Butanoic acid + Acetoacetyl-CoA (R01365, EC 2.8.3.9). Catalysed by acetate CoA/acetoacetate CoA-transferase alpha subunit: atoD (FD428_07235); acetate CoA/acetoacetate CoA-transferase beta subunit: FD428_07230.
  Acetoacetyl-CoA <=> Acetoacetate. Acetoacetyl-CoA + Acetate <=> Acetoacetate + Acetyl-CoA (R01359, EC 2.8.3.8). Catalysed by acetate CoA/acetoacetate CoA-transferase alpha subunit: atoD; acetate CoA/acetoacetate CoA-transferase beta subunit: FD428_07230.
  (S)-3-Hydroxybutanoyl-CoA <=> (R)-3-Hydroxybutanoyl-CoA (R03276, EC 5.1.2.3). Catalysed by 3-hydroxyacyl-CoA dehydrogenase / enoyl-CoA hydratase / 3-hydroxybutyryl-CoA epimerase: fadJ; 3-hydroxyacyl-CoA dehydrogenase / enoyl-CoA hydratase / 3-hydroxybutyryl-CoA epimerase / enoyl-CoA isomerase: fadB.
  3-Oxopropanoate <=> beta-Alanine. beta-Alanine + 2-Oxoglutarate <=> 3-Oxopropanoate + L-Glutamate (R00908, EC 2.6.1.19). Catalysed by 4-aminobutyrate aminotransferase / (S)-3-amino-2-methylpropionate transaminase / 5-aminovalerate transaminase: gabT.
  Propanoyl-CoA <=> Propanoyl phosphate. Propanoyl-CoA + Orthophosphate <=> Propanoyl phosphate + CoA (R00921, EC 2.3.1.222). Catalysed by phosphate propanoyltransferase: pduL (FD428_08255).
  Propanoyl-CoA <=> 2-Methylacetoacetyl-CoA. Propanoyl-CoA + Acetyl-CoA <=> CoA + 2-Methylacetoacetyl-CoA (R00927, EC 2.3.1.16). Catalysed by acetyl-CoA acyltransferase: fadI, fadA.
  2,5-Dichloro-4-oxohex-2-enedioate <=> 2,5-Dichloro-carboxymethylenebut-2-en-4-olide. 2,5-Dichloro-carboxymethylenebut-2-en-4-olide + H2O <=> 2,5-Dichloro-4-oxohex-2-enedioate (R06835, EC 3.1.1.45). Catalysed by carboxymethylenebutenolidase: FD428_03450, FD428_21140.
  Fumarate <=> L-Aspartate. L-Aspartate <=> Fumarate + Ammonia (R00490, EC 4.3.1.1). Catalysed by aspartate ammonia-lyase: aspA (FD428_19390).
  L-Glutamate <=> L-Glutamine. L-Glutamine + H2O <=> L-Glutamate + Ammonia (R00256, EC 3.5.1.2, 6.3.5.5). Catalysed by glutaminase: glsB (FD428_11225); carbamoyl-phosphate synthase large subunit: carB; carbamoyl-phosphate synthase small subunit: carA.
  L-Glutamate <=> D-Glutamate (R00260, EC 5.1.1.3). Catalysed by glutamate racemase: murI (FD428_20465).
  2-Oxoglutarate <=> L-Glutamate. 2 L-Glutamate + NADP+ <=> L-Glutamine + 2-Oxoglutarate + NADPH + H+ (R00114, EC 1.4.1.13). Catalysed by glutamate synthase (NADPH) large chain: gltB.
  L-Glutamate <=> (S)-1-Pyrroline-5-carboxylate. (S)-1-Pyrroline-5-carboxylate + NAD+ + 2 H2O <=> L-Glutamate + NADH + H+ (R00707, EC 1.2.1.88). Catalysed by RHH-type transcriptional regulator, proline utilization regulon repressor / proline dehydrogenase / delta 1-pyrroline-5-carboxylate dehydrogenase: putA.
  2-Hydroxy-3-oxopropanoate <=> 2-Dehydro-3-deoxy-D-glucarate. 2-Hydroxy-3-oxopropanoate + Pyruvate <=> 2-Dehydro-3-deoxy-D-glucarate (R03277, EC 4.1.2.20). Catalysed by 2-dehydro-3-deoxyglucarate aldolase: garL (FD428_02870).
  Glyoxylate <=> Glycolate. Glycolate + NADP+ <=> Glyoxylate + NADPH + H+ (R00465, EC 1.1.1.79). Catalysed by glyoxylate/hydroxypyruvate/2-ketogluconate reductase: ghrB; glyoxylate/hydroxypyruvate reductase: ghrA.
  L-erythro-4-Hydroxyglutamate <=> L-1-Pyrroline-3-hydroxy-5-carboxylate. L-1-Pyrroline-3-hydroxy-5-carboxylate + NAD+ + 2 H2O <=> L-erythro-4-Hydroxyglutamate + NADH + H+ (R04444, EC 1.2.1.88). Catalysed by RHH-type transcriptional regulator, proline utilization regulon repressor / proline dehydrogenase / delta 1-pyrroline-5-carboxylate dehydrogenase: putA.
  L-erythro-4-Hydroxyglutamate <=> L-1-Pyrroline-3-hydroxy-5-carboxylate. L-1-Pyrroline-3-hydroxy-5-carboxylate + NADP+ + 2 H2O <=> L-erythro-4-Hydroxyglutamate + NADPH + H+ (R04445, EC 1.2.1.88). Catalysed by RHH-type transcriptional regulator, proline utilization regulon repressor / proline dehydrogenase / delta 1-pyrroline-5-carboxylate dehydrogenase: putA.
  L-erythro-4-Hydroxyglutamate <=> L-4-Hydroxyglutamate semialdehyde. L-erythro-4-Hydroxyglutamate + NADH + H+ <=> L-4-Hydroxyglutamate semialdehyde + NAD+ + H2O (R05051, EC 1.2.1.88). Catalysed by RHH-type transcriptional regulator, proline utilization regulon repressor / proline dehydrogenase / delta 1-pyrroline-5-carboxylate dehydrogenase: putA.
  Glycolaldehyde <=> Glycolate. Glycolaldehyde + NAD+ + H2O <=> Glycolate + NADH + H+ (R01333, EC 1.2.1.21). Catalysed by lactaldehyde dehydrogenase / glycolaldehyde dehydrogenase: aldA (FD428_10805).
  Pyridoxine <=> Pyridoxine phosphate. ATP + Pyridoxine <=> ADP + Pyridoxine phosphate (R01909, EC 2.7.1.35). Catalysed by pyridoxine kinase: pdxK (FD428_06425), pdxY (FD428_11660).
  Glycine <=> L-2-Amino-3-oxobutanoic acid. Acetyl-CoA + Glycine <=> CoA + L-2-Amino-3-oxobutanoic acid (R00371, EC 2.3.1.29). Catalysed by glycine C-acetyltransferase: kbl (FD428_00515).
  Glycine <=> L-Threonine. L-Threonine <=> Glycine + Acetaldehyde (R00751, EC 4.1.2.48). Catalysed by threonine aldolase: ltaE (FD428_13880).
  Ammonia <=> Hydroxylamine. Ammonia + NAD+ + H2O <=> Hydroxylamine + NADH + H+ (R00143, EC 1.7.99.1). Catalysed by hydroxylamine reductase: hcp (FD428_13860).
  Carbamoyl phosphate + Oxamate <=> Oxalureate. Carbamoyl phosphate + Oxamate <=> Orthophosphate + Oxalureate (R02937, EC 2.1.3.5). Catalysed by oxamate carbamoyltransferase subunit AllF: fdrA (FD428_03860).
  Acetate <=> Acetyl adenylate. ATP + Acetate <=> Diphosphate + Acetyl adenylate (R00316, EC 6.2.1.1). Catalysed by acetyl-CoA synthetase: acs.
  Acetyl adenylate <=> Acetyl-CoA. Acetyl adenylate + CoA <=> AMP + Acetyl-CoA (R00236, EC 6.2.1.1). Catalysed by acetyl-CoA synthetase: acs.
  Methylphosphonate <=> alpha-D-Ribose 1-methylphosphonate 5-triphosphate. ATP + Methylphosphonate <=> alpha-D-Ribose 1-methylphosphonate 5-triphosphate + Adenine (R10185, EC 2.7.8.37). Catalysed by alpha-D-ribose 1-methylphosphonate 5-triphosphate synthase subunit PhnL: phnL (FD428_19720); alpha-D-ribose 1-methylphosphonate 5-triphosphate synthase subunit PhnH: phnH (FD428_19695); alpha-D-ribose 1-methylphosphonate 5-triphosphate synthase subunit PhnG: phnG (FD428_19690).
  alpha-D-Ribose 1-methylphosphonate 5-triphosphate <=> alpha-D-Ribose 1-methylphosphonate 5-phosphate. alpha-D-Ribose 1-methylphosphonate 5-triphosphate + H2O <=> alpha-D-Ribose 1-methylphosphonate 5-phosphate + Diphosphate (R10186, EC 3.6.1.63). Catalysed by alpha-D-ribose 1-methylphosphonate 5-triphosphate diphosphatase: phnM (FD428_19725).
  alpha-D-Ribose 1,2-cyclic phosphate 5-phosphate <=> D-Ribose 1,5-bisphosphate. alpha-D-Ribose 1,2-cyclic phosphate 5-phosphate + H2O <=> D-Ribose 1,5-bisphosphate (R10205, EC 3.1.4.55). Catalysed by phosphoribosyl 1,2-cyclic phosphate phosphodiesterase: phnP (FD428_19740).
  D-Ribose 1,5-bisphosphate <=> 5-Phospho-alpha-D-ribose 1-diphosphate. D-Ribose 1,5-bisphosphate + ATP <=> 5-Phospho-alpha-D-ribose 1-diphosphate + ADP (R06836, EC 2.7.4.23). Catalysed by ribose 1,5-bisphosphokinase: phnN (FD428_19730).
  Methylglyoxal <=> Pyruvate. Methylglyoxal + NAD+ + H2O <=> Pyruvate + NADH + H+ (R00203, EC 1.2.1.22). Catalysed by lactaldehyde dehydrogenase / glycolaldehyde dehydrogenase: aldA.
  Pyruvate <=> Acetyl-CoA. Acetyl-CoA + Formate <=> CoA + Pyruvate (R00212, EC 2.3.1.54). Catalysed by formate C-acetyltransferase: pflB (FD428_02910), pflB (FD428_13505).
  Pyruvate <=> (R)-Lactate. (R)-Lactate + NAD+ <=> Pyruvate + NADH + H+ (R00704, EC 1.1.1.28). Catalysed by D-lactate dehydrogenase: ldhA (FD428_10725).
  Pyruvate <=> L-Cysteine. L-Cysteine + H2O <=> Hydrogen sulfide + Pyruvate + Ammonia (R00782, EC 4.4.1.13). Catalysed by cysteine-S-conjugate beta-lyase: metC; cysteine-S-conjugate beta-lyase: FD428_02810, FD428_11580.
  L-Cystine <=> Thiocysteine. L-Cystine + H2O <=> Pyruvate + Ammonia + Thiocysteine (R02408, EC 4.4.1.13). Catalysed by cysteine-S-conjugate beta-lyase: metC; cysteine-S-conjugate beta-lyase: FD428_02810, FD428_11580.
  Pyruvate <=> Mercaptopyruvate. Mercaptopyruvate + Thioredoxin <=> Hydrogen sulfide + Pyruvate + Thioredoxin disulfide (R03105, EC 2.8.1.2). Catalysed by thiosulfate/3-mercaptopyruvate sulfurtransferase: sseA (FD428_05920).
  D-Cysteine <=> Pyruvate. D-Cysteine + H2O <=> Hydrogen sulfide + Ammonia + Pyruvate (R01874, EC 4.4.1.15). Catalysed by D-cysteine desulfhydrase: dcyD (FD428_08890).
  Pyruvate <=> Acetate. Pyruvate + Ubiquinone + H2O <=> Acetate + Ubiquinol + CO2 (R03145, EC 1.2.5.1). Catalysed by pyruvate dehydrogenase (quinone): poxB (FD428_13875).
  Phosphoenolpyruvate <=> Pyruvate. Nucleoside triphosphate + Pyruvate <=> NDP + Phosphoenolpyruvate (R02320, EC 2.7.1.40). Catalysed by pyruvate kinase: pyk, pykF.
  Oxaloacetate <=> L-Aspartate. L-Aspartate + H2O + Oxygen <=> Oxaloacetate + Ammonia + Hydrogen peroxide (R00357, EC 1.4.3.16). Catalysed by L-aspartate oxidase: nadB.
  L-Threonine <=> L-Threonine O-3-phosphate. L-Threonine + ATP <=> L-Threonine O-3-phosphate + ADP (R06531, EC 2.7.1.177). Catalysed by L-threonine kinase: FD428_08200.
  2-Oxoglutarate <=> Succinyl-CoA. 2-Oxoglutarate + CoA + NAD+ <=> Succinyl-CoA + CO2 + NADH + H+ (R08549, EC 1.2.1.105). Catalysed by 2-oxoglutarate dehydrogenase E1 component: sucA; dihydrolipoyl dehydrogenase: lpdA; 2-oxoglutarate dehydrogenase E2 component (dihydrolipoamide succinyltransferase): odhB.
  D-Glutamate <=> D-Glutamine. D-Glutamine + H2O <=> D-Glutamate + Ammonia (R01579, EC 3.5.1.2). Catalysed by glutaminase: glsB.
  4-Hydroxybutanoic acid <=> Succinate semialdehyde. 4-Hydroxybutanoic acid + NAD+ <=> Succinate semialdehyde + NADH + H+ (R01644, EC 1.1.1.61). Catalysed by 4-hydroxybutyrate dehydrogenase / sulfolactaldehyde 3-reductase: yihU.
  2-Methylprop-2-enoyl-CoA <=> (S)-3-Hydroxyisobutyryl-CoA. 2-Methylprop-2-enoyl-CoA + H2O <=> (S)-3-Hydroxyisobutyryl-CoA (R04224, EC 4.2.1.17). Catalysed by 3-hydroxyacyl-CoA dehydrogenase / enoyl-CoA hydratase / 3-hydroxybutyryl-CoA epimerase: fadJ; 3-hydroxyacyl-CoA dehydrogenase / enoyl-CoA hydratase / 3-hydroxybutyryl-CoA epimerase / enoyl-CoA isomerase: fadB.
  (S)-Methylmalonate semialdehyde <=> L-3-Aminoisobutanoate. L-3-Aminoisobutanoate + 2-Oxoglutarate <=> (S)-Methylmalonate semialdehyde + L-Glutamate (R04188, EC 2.6.1.22). Catalysed by 4-aminobutyrate aminotransferase / (S)-3-amino-2-methylpropionate transaminase / 5-aminovalerate transaminase: gabT.
  (9Z,12Z,15Z)-Octadecatrienoic acid <=> Phosphatidylcholine. Phosphatidylcholine + H2O <=> 1-Acyl-sn-glycero-3-phosphocholine + (9Z,12Z,15Z)-Octadecatrienoic acid (R07859, EC 3.1.1.4). Catalysed by phospholipase A1/A2: pldA (FD428_21190).
  (9Z,12Z,15Z)-Octadecatrienoic acid <=> Phosphatidylcholine. Phosphatidylcholine + H2O <=> 2-Acyl-sn-glycero-3-phosphocholine + (9Z,12Z,15Z)-Octadecatrienoic acid (R07860, EC 3.1.1.32). Catalysed by phospholipase A1/A2: pldA.
  2,5-Dihydroxybenzoate <=> Maleylpyruvate. 2,5-Dihydroxybenzoate + Oxygen <=> Maleylpyruvate (R02656, EC 1.13.11.4). Catalysed by gentisate 1,2-dioxygenase: gtdA (FD428_07655).
  L-Phenylalanine <=> 2-Phenylacetamide. L-Phenylalanine + Oxygen <=> 2-Phenylacetamide + CO2 (R00698, EC 1.11.1.21). Catalysed by catalase-peroxidase: katG (FD428_20575).
  Mandelonitrile <=> Prunasin. Prunasin + H2O <=> Mandelonitrile + D-Glucose (R02558, EC 3.2.1.21). Catalysed by beta-glucosidase: bglX (FD428_07710).
  Prunasin <=> Amygdalin. Prunasin + D-Glucose <=> Amygdalin + H2O (R02985, EC 3.2.1.21). Catalysed by beta-glucosidase: bglX.
  Quercetin <=> Isoquercitrin. Isoquercitrin + H2O <=> Quercetin + beta-D-Glucose (R13065, EC 3.2.1.21). Catalysed by beta-glucosidase: bglX.
  4-Coumaryl alcohol <=> p-Hydroxyphenyl lignin (R04007, EC 1.11.1.21). Catalysed by catalase-peroxidase: katG.
  Coniferyl alcohol <=> Guaiacyl lignin (R02596, EC 1.11.1.21). Catalysed by catalase-peroxidase: katG.
  Sinapyl alcohol <=> Syringyl lignin (R03919, EC 1.11.1.21). Catalysed by catalase-peroxidase: katG.
  Itaconate <=> Itaconyl-CoA. ATP + Itaconate + CoA <=> ADP + Orthophosphate + Itaconyl-CoA (R02404, EC 6.2.1.5). Catalysed by succinyl-CoA synthetase alpha subunit: sucD; succinyl-CoA synthetase beta subunit: sucC.
  Glycerone phosphate <=> Methylglyoxal. Glycerone phosphate <=> Methylglyoxal + Orthophosphate (R01016, EC 4.2.3.3). Catalysed by methylglyoxal synthase: mgsA (FD428_13235).
  2-Deoxy-5-keto-D-gluconic acid 6-phosphate <=> 2-Deoxy-5-keto-D-gluconic acid. 2-Deoxy-5-keto-D-gluconic acid + ATP <=> 2-Deoxy-5-keto-D-gluconic acid 6-phosphate + ADP (R05661, EC 2.7.1.92). Catalysed by 5-dehydro-2-deoxygluconokinase: iolC (FD428_05190).
  D-Ribulose 5-phosphate <=> D-Ribulose. ATP + D-Ribulose <=> ADP + D-Ribulose 5-phosphate (R01526, EC 2.7.1.16, 2.7.1.47). Catalysed by L-ribulokinase: araB (FD428_17930); D-ribulokinase: FD428_07835.
  GTP <=> GMP. GTP + H2O <=> GMP + Diphosphate (R00426, EC 3.6.1.9). Catalysed by nucleoside triphosphate diphosphatase: mazG.
  GTP <=> Guanosine 3'-diphosphate 5'-triphosphate. ATP + GTP <=> AMP + Guanosine 3'-diphosphate 5'-triphosphate (R00429, EC 2.7.6.5). Catalysed by GTP pyrophosphokinase: relA (FD428_04490); GTP diphosphokinase / guanosine-3',5'-bis(diphosphate) 3'-diphosphatase: spoT (FD428_00375).
  Guanosine 3'-diphosphate 5'-triphosphate <=> Guanosine 3',5'-bis(diphosphate). Guanosine 3'-diphosphate 5'-triphosphate + H2O <=> Guanosine 3',5'-bis(diphosphate) + Orthophosphate (R03409, EC 3.6.1.11, 3.6.1.40). Catalysed by exopolyphosphatase / guanosine-5'-triphosphate,3'-diphosphate pyrophosphatase: ppx (FD428_06050), gppA (FD428_21370).
  Guanosine 3',5'-bis(diphosphate) <=> GDP. Guanosine 3',5'-bis(diphosphate) + H2O <=> GDP + Diphosphate (R00336, EC 3.1.7.2). Catalysed by GTP diphosphokinase / guanosine-3',5'-bis(diphosphate) 3'-diphosphatase: spoT.
  GDP <=> GTP. GTP + Pyruvate <=> GDP + Phosphoenolpyruvate (R00430, EC 2.7.1.40). Catalysed by pyruvate kinase: pyk, pykF.
  GTP <=> 3',5'-Cyclic GMP. GTP <=> 3',5'-Cyclic GMP + Diphosphate (R00434, EC 4.6.1.1). Catalysed by adenylate cyclase, class 1: cyaA (FD428_21245).
  Guanine <=> GMP. GMP + Diphosphate <=> Guanine + 5-Phospho-alpha-D-ribose 1-diphosphate (R01229, EC 2.4.2.8). Catalysed by hypoxanthine phosphoribosyltransferase: FD428_17615.
  Xanthine <=> Xanthosine 5'-phosphate. Xanthosine 5'-phosphate + Diphosphate <=> Xanthine + 5-Phospho-alpha-D-ribose 1-diphosphate (R02142, EC 2.4.2.8). Catalysed by hypoxanthine phosphoribosyltransferase: FD428_17615.
  Xanthosine 5'-phosphate <=> Xanthosine. Xanthosine 5'-phosphate + H2O <=> Xanthosine + Orthophosphate (R02719, EC 3.1.3.5). Catalysed by 5'-nucleotidase: nagD; 5'/3'-nucleotidase: surE.
  Xanthosine <=> Xanthine. Xanthosine + Orthophosphate <=> Xanthine + alpha-D-Ribose 1-phosphate (R02297, EC 2.4.2.1). Catalysed by purine-nucleoside phosphorylase: xapA; purine-nucleoside phosphorylase: deoD; purine/pyrimidine-nucleoside phosphorylase: ppnP.
  Deoxyguanosine <=> dGMP. dGMP + H2O <=> Deoxyguanosine + Orthophosphate (R01968, EC 3.1.3.5, 3.1.3.89). Catalysed by 5'-nucleotidase: nagD; 5'/3'-nucleotidase: surE; 5'-deoxynucleotidase: FD428_07025.
  Deoxyguanosine <=> Guanine. Deoxyguanosine + Orthophosphate <=> Guanine + 2-Deoxy-D-ribose 1-phosphate (R01969, EC 2.4.2.1). Catalysed by purine-nucleoside phosphorylase: xapA; purine-nucleoside phosphorylase: deoD.
  GTP <=> dGTP. GTP + Formate <=> dGTP + CO2 + H2O (R11633, EC 1.1.98.6). Catalysed by ribonucleoside-triphosphate reductase (formate): nrdD (FD428_18880).
  Dihydrofolate <=> Folate. Dihydrofolate + NAD+ <=> Folate + NADH + H+ (R02235, EC 1.5.1.3). Catalysed by dihydrofolate reductase: folA.
  Folate <=> Tetrahydrofolate. Tetrahydrofolate + 2 NAD+ <=> Folate + 2 NADH + 2 H+ (R00937, EC 1.5.1.3). Catalysed by dihydrofolate reductase: folA.
  Tetrahydrofolate <=> 10-Formyltetrahydrofolate. 10-Formyltetrahydrofolate + H2O <=> Formate + Tetrahydrofolate (R00944, EC 3.5.1.10). Catalysed by formyltetrahydrofolate deformylase: purU (FD428_10180).
  Tetrahydrofolate <=> 5,10-Methenyltetrahydrofolate. 5'-Phosphoribosylglycinamide + 5,10-Methenyltetrahydrofolate + H2O <=> 5'-Phosphoribosyl-N-formylglycinamide + Tetrahydrofolate (R04326, EC 2.1.2.2). Catalysed by phosphoribosylglycinamide formyltransferase 1: purN.
  Folate <=> Tetrahydrofolate. Tetrahydrofolate + 2 NADP+ <=> Folate + 2 NADPH + 2 H+ (R00940, EC 1.5.1.3). Catalysed by dihydrofolate reductase: folA.
  Dihydrofolate <=> Folate. Dihydrofolate + NADP+ <=> Folate + NADPH + H+ (R02236, EC 1.5.1.3). Catalysed by dihydrofolate reductase: folA.
  Thiosulfate <=> Sulfite. Thiosulfate + Cyanide ion <=> Sulfite + Thiocyanate (R01931, EC 2.8.1.1). Catalysed by thiosulfate/3-mercaptopyruvate sulfurtransferase: sseA; thiosulfate sulfurtransferase: glpE (FD428_01500).
  P1,P4-Bis(5'-adenosyl)tetraphosphate <=> ADP. P1,P4-Bis(5'-adenosyl)tetraphosphate + H2O <=> 2 ADP (R00125, EC 3.6.1.41). Catalysed by bis(5'-nucleosyl)-tetraphosphatase (symmetrical): apaH (FD428_17990).
  AMP <=> Adenine. AMP + H2O <=> Adenine + D-Ribose 5-phosphate (R00182, EC 3.2.2.4). Catalysed by pyrimidine/purine-5'-nucleotide nucleosidase: ppnN (FD428_04430).
  Adenosine <=> Adenine. Adenosine + Orthophosphate <=> Adenine + alpha-D-Ribose 1-phosphate (R01561, EC 2.4.2.1). Catalysed by purine-nucleoside phosphorylase: xapA; purine-nucleoside phosphorylase: deoD; purine-nucleoside/S-methyl-5'-thioadenosine phosphorylase / adenosine deaminase: pgeF; purine/pyrimidine-nucleoside phosphorylase: ppnP.
  ATP <=> AMP. ATP + H2O <=> AMP + Diphosphate (R00087, EC 3.6.1.9). Catalysed by nucleoside triphosphate diphosphatase: mazG.
  ATP <=> 3',5'-Cyclic AMP. ATP <=> 3',5'-Cyclic AMP + Diphosphate (R00089, EC 4.6.1.1). Catalysed by adenylate cyclase, class 1: cyaA.
  3',5'-Cyclic AMP <=> AMP. 3',5'-Cyclic AMP + H2O <=> AMP (R00191, EC 3.1.4.53). Catalysed by 3',5'-cyclic-AMP phosphodiesterase: cpdA (FD428_03310).
  dATP <=> dADP. dATP + Pyruvate <=> dADP + Phosphoenolpyruvate (R01138, EC 2.7.1.40). Catalysed by pyruvate kinase: pyk, pykF.
  dAMP <=> Deoxyadenosine. dAMP + H2O <=> Deoxyadenosine + Orthophosphate (R02088, EC 3.1.3.5, 3.1.3.89). Catalysed by 5'-nucleotidase: nagD; 5'/3'-nucleotidase: surE; 5'-deoxynucleotidase: FD428_07025.
  Deoxyadenosine <=> Deoxyinosine. Deoxyadenosine + H2O <=> Deoxyinosine + Ammonia (R02556, EC 3.5.4.4). Catalysed by adenosine deaminase: FD428_11585.
